2-oxoisovalerate decarboxylation to isobutanoyl-CoA in Flavonifractor plautii
Subsystem of YL31 (AGStecher/OMM12-Resource), a genome-scale metabolic model of Flavonifractor plautii. It holds 7 reactions and 12 genes.

reaction | equation | compartment | EC | gene rule | PMID
pyruvate:NAD+ 2-oxidoreductase (CoA-acetylating) | Pyruvate + NAD + CoA -> CO2 + NADH + Acetyl-CoA | cytosol | 1.8.1.4, 1.6.4.3 | ((QQR05074_1 or QQR06422_1) and (QQR06423_1 or QQR07784_1)) or QQR04807_1 or QQR05075_1 or QQR05078_1 or QQR06420_1 or QQR06421_1 | -
glycine synthase | NAD + Glycine + Tetrahydrofolate -> CO2 + NH3 + NADH + 5-10-Methylenetetrahydrofolate | cytosol | 1.4.4.2 | (QQR04808_1 and QQR04809_1) or QQR04807_1 or QQR04811_1 or QQR05078_1 or QQR06420_1 | -
Dihydrolipoamide:NAD+ oxidoreductase | NAD + Dihydrolipoamide <-> H+ + NADH + Lipoamide | cytosol | 1.8.1.4, 1.6.4.3 | QQR04807_1 or QQR05078_1 or QQR06420_1 | -
2-oxoadipate dehydrogenase complex | H+ + NAD + CoA + 2-Oxoadipate -> CO2 + NADH + Glutaryl-CoA | cytosol | 1.8.1.4, 1.6.4.3 | QQR04807_1 or QQR05078_1 or QQR06420_1 | -
dihydrolipoylprotein:NAD+ oxidoreductase | NAD + Dihydrolipolprotein <-> H+ + NADH + Lipoylprotein | cytosol | 1.8.1.4, 1.6.4.3 | QQR04807_1 or QQR05078_1 or QQR06420_1 | -
2-Oxoglutarate dehydrogenase complex | NAD + 2-Oxoglutarate + CoA -> CO2 + NADH + Succinyl-CoA | cytosol | 1.8.1.4, 1.6.4.3 | QQR04807_1 or QQR05078_1 or QQR06420_1 | -
enzyme N6-(dihydrolipoyl)lysine:NAD+ oxidoreductase | NAD + Dihydrolipoamide-E <-> H+ + NADH + Enzyme N6-(lipoyl)lysine | cytosol | 1.8.1.4, 1.6.4.3 | QQR04807_1 or QQR05078_1 or QQR06420_1 | -

Genes: QQR05074_1, QQR06422_1, QQR06423_1, QQR07784_1, QQR04807_1, QQR05075_1, QQR05078_1, QQR06420_1, QQR06421_1, QQR04808_1, QQR04809_1, QQR04811_1